Tyrosine metabolism in Acinetobacter baumannii strain 470.1866
Subsystem of iCN718 strain model 470.1866, a genome-scale metabolic model of Acinetobacter baumannii strain 470.1866. It holds 17 reactions and 38 genes.

1. 5 carboxymethyl 2 hydroxymuconate delta isomerase (CMHMI), EC 5.3.3.10
   5-Carboxymethyl-2-hydroxymuconate => 5-Carboxy-2-oxohept-3-enedioate  (cytosol)
   Genes: ABAYE1465

2. Maleylacetoacetate isomerase (MACACI), EC 5.2.1.2
   4 Maleylacetoacetate C8H6O6 => 4 Fumarylacetoacetate C8H6O6  (cytosol)
   Genes: ABAYE0067

3. Fumarylacetoacetase (FUMAC), EC 3.7.1.2
   4 Fumarylacetoacetate C8H6O6 + H2O <=> Acetoacetate + Fumarate + H+  (cytosol)
   Genes: ABAYE0068

4. 3,4-Dihydroxyphenylethyleneglycol NAD+ oxidoreductase (34DHOXPEGOX), EC 1.1.1.1
   3,4-Dihydroxymandelaldehyde + H+ + Nicotinamide adenine dinucleotide - reduced <=> 3,4-Dihydroxyphenylethyleneglycol + Nicotinamide adenine dinucleotide  (cytosol)
   Genes: ABAYE0763 or ABAYE1463 or ABAYE1522 or ABAYE1861 or p2ABAYE0004 or p3ABAYE0020 or p3ABAYE0024

5. Tyrosine transaminase (TYRTA), EC 2.6.1.1, 2.6.1.5, 2.6.1.57
   2-Oxoglutarate + L-Tyrosine <=> 3-(4-Hydroxyphenyl)pyruvate + L-Glutamate  (cytosol)
   Genes: ABAYE3130 or ABAYE3795 or ABAYE0951

6. 4 Hydroxyphenylpyruvateoxygen oxidoreductase (34HPPOR), EC 1.13.11.27
   3-(4-Hydroxyphenyl)pyruvate + O2 => CO2 + Homogentisate  (cytosol)
   Genes: ABAYE0064

7. HGENT
   Homogentisate + Nicotinamide adenine dinucleotide phosphate - reduced + O2 <=> CO2 + Genald + Nicotinamide adenine dinucleotide phosphate  (cytosol)

8. FBFM2
   Nicotinamide adenine dinucleotide - reduced + O2 + Tyramine <=> Dopamine + Nicotinamide adenine dinucleotide  (cytosol)
   Genes: ABAYE0129 or ABAYE0435 or ABAYE2606 or ABAYE2614

9. CAOPT3
   Dopamine + O2 <=> 3,4-Dihydroxyphenylacetaldehyde + Hydrogen peroxide + Ammonium  (cytosol)
   Genes: tynA [ABAYE1710]

10. DPCHR
   2-L-Carboxy-2,3-dihydroindole-5,6-quinone + H+ <=> CO2 + Dopamine  (cytosol)
   Genes: ABAYE1027

11. DHI56
   CO2 + Dopamine <=> Dhi562  (cytosol)

12. FBFM3
   4-Hydroxyphenylacetaldehyde + Nicotinamide adenine dinucleotide phosphate - reduced + O2 <=> S)-4-Hydroxymandelonitrile + Nicotinamide adenine dinucleotide phosphate  (cytosol)
   Genes: ABAYE0129 or ABAYE0435 or ABAYE2606 or ABAYE2614

13. FLAVO2
   H2O + H+ + 3-hydroxyphenylacetate + Nicotinamide adenine dinucleotide - reduced + O2 <=> 3-4-Dihydroxyphenylacetate + Nicotinamide adenine dinucleotide  (cytosol)
   Genes: ABAYE3078

14. 4 hydroxyphenylacetate 3 monooxygenase nadh (HPA3MO), EC 1.14.14.9
   4-Hydroxyphenylacetate + H+ + Nicotinamide adenine dinucleotide - reduced + O2 <=> 3-4-Dihydroxyphenylacetate + H2O + Nicotinamide adenine dinucleotide  (cytosol)
   Genes: ABAYE3078

15. CAOPT2
   O2 + Tyramine <=> 4-Hydroxyphenylacetate + Hydrogen peroxide + Ammonium  (cytosol)
   Genes: tynA [ABAYE1710]

16. OMP
   N-methyltyraminium + S-Adenosyl-L-methionine <=> Hordenine + S-Adenosyl-L-homocysteine  (cytosol)
   Genes: ABAYE0624 or ABAYE2481 or ABAYE2566 or ABAYE2771 or ABAYE2871

17. BKCT
   Glycine + 4 Hydroxyphenylacetyl CoA C29H42N7O18P3S <=> Coenzyme A + 4-Hydroxyphenylacetylglycine  (cytosol)
   Genes: ABAYE0497 or ABAYE0625 or ABAYE1513 or ABAYE1675 or ABAYE1715 or ABAYE2153 or ABAYE2367 or ABAYE2457 or ABAYE2483 or ABAYE3572 or ABAYE3588 or ABAYE3697

Genes: ABAYE1465, ABAYE0067, ABAYE0763, ABAYE1463, ABAYE1522, ABAYE1861, p2ABAYE0004, p3ABAYE0020, p3ABAYE0024, ABAYE3078, ABAYE3130, ABAYE3795, ABAYE0951, ABAYE0068, ABAYE0064, ABAYE0129, ABAYE0435, ABAYE2606, ABAYE2614, tynA, ABAYE0624, ABAYE2481, ABAYE2566, ABAYE2771, ABAYE2871, ABAYE0497, ABAYE0625, ABAYE1513, ABAYE1675, ABAYE1715, ABAYE2153, ABAYE2367, ABAYE2457, ABAYE2483, ABAYE3572, ABAYE3588, ABAYE3697, ABAYE1027